AGORA2 Bacillus cereus SJ1: Glycerophospholipid metabolism (part 1 of 2)
Organism: Bacillus cereus SJ1
192 reactions and 35 genes.

1. 14-methyl-hexa-decanoyl-ACP[acyl-carrier-protein] transferase (AIHPDCOATA), EC 2.3.1.180
   14-methyl-hexa-decanoyl-ACP + Coenzyme A <-> acyl carrier protein + fa12coa,Anteiso-C17:0 CoA Anteisoheptadecanoyl-CoA  (cytosol)
   Genes: BCSJ1_RS23325 or BCSJ1_RS05975

2. 2-methylbutanoyl-CoA[acyl-carrier-protein] transferase (2MBCOATA), EC 2.3.1.180
   2-methylbutanoyl-CoA(4-) + acyl carrier protein <-> 2-methylbutanoyl-ACP,2-methylbutyryl-ACP + Coenzyme A  (cytosol)
   Genes: BCSJ1_RS23325 or BCSJ1_RS05975

3. 12-methyl-tetra-decanoyl-ACP[acyl-carrier-protein] transferase (AIPDCOATA), EC 2.3.1.180
   12-methyl-tetra-decanoyl-ACP + Coenzyme A <-> acyl carrier protein + fa4coa,Anteiso-C15:0 CoA Anteisopentadecanoyl-CoA  (cytosol)
   Genes: BCSJ1_RS23325 or BCSJ1_RS05975

4. 2-methylpropionyl-CoA[acyl-carrier-protein] transferase (IBCOATA), EC 2.3.1.180
   acyl carrier protein + isobutyryl-CoA(4-) <-> 2-methylpropionyl-ACP,isobutyryl-ACP + Coenzyme A  (cytosol)
   Genes: BCSJ1_RS23325 or BCSJ1_RS05975

5. 14-methyl-pentadecanoyl-ACP[acyl-carrier-protein] transferase (IHDCOATA), EC 2.3.1.180
   14-methyl-pentadecanoyl-ACP + Coenzyme A <-> acyl carrier protein + fa6coa,Iso-C16:0 CoA Isohexadecanoyl-CoA  (cytosol)
   Genes: BCSJ1_RS23325 or BCSJ1_RS05975

6. 15-methyl-hexa-decanoyl-ACP[acyl-carrier-protein] transferase (IHPDCOATA), EC 2.3.1.180
   15-methyl-hexa-decanoyl-ACP + Coenzyme A <-> acyl carrier protein + fa11coa, Iso-C17:0 CoA Isoheptadecanoyl-CoA  (cytosol)
   Genes: BCSJ1_RS23325 or BCSJ1_RS05975

7. 13-methyl-tetra-decanoyl-ACP[acyl-carrier-protein] transferase (IPDCOATA), EC 2.3.1.180
   13-methyl-tetra-decanoyl-ACP + Coenzyme A <-> acyl carrier protein + fa3coa,Iso-C15:0 CoA Isopentadecanoyl-CoA  (cytosol)
   Genes: BCSJ1_RS05975 or BCSJ1_RS23325

8. 12-methyl-tridecanoyl-ACP[acyl-carrier-protein] transferase (ITDCOATA), EC 2.3.1.180
   12-methyl-tridecanoyl-ACP + Coenzyme A <-> acyl carrier protein + fa1coa,Iso-C14:0 CoA Isotetradecanoyl-CoA  (cytosol)
   Genes: BCSJ1_RS05975 or BCSJ1_RS23325

9. 3-methylbutanoyl-CoA[acyl-carrier-protein] transferase (IVCOATA), EC 2.3.1.180
   acyl carrier protein + Isovaleryl-CoA <-> 3-methylbutanoyl-ACP,isovaleryl-ACP + Coenzyme A  (cytosol)
   Genes: BCSJ1_RS23325 or BCSJ1_RS05975

10. hexadecanoyl-ACP[acyl-carrier-protein] transferase (PMTCOATA), EC 2.3.1.180
   Coenzyme A + Palmitoyl-ACP (n-C16:0ACP) <-> acyl carrier protein + Palmitoyl-CoA (n-C16:0CoA)  (cytosol)
   Genes: BCSJ1_RS23325 or BCSJ1_RS05975

11. stearyl-ACP[acyl-carrier-protein] transferase (STCOATA), EC 2.3.1.180
   Coenzyme A + Octadecanoyl-ACP (n-C18:0ACP) <-> acyl carrier protein + Stearoyl-CoA (n-C18:0CoA)  (cytosol)
   Genes: BCSJ1_RS05975 or BCSJ1_RS23325

12. tetradecanoyl-ACP[acyl-carrier-protein] transferase (TDCOATA), EC 2.3.1.180
   Coenzyme A + Myristoyl-ACP (n-C14:0ACP) <-> acyl carrier protein + Tetradecanoyl-CoA (n-C14:0CoA)  (cytosol)
   Genes: BCSJ1_RS23325 or BCSJ1_RS05975

13. myristoyl-1-acylglycerol-3-phosphate O-acyltransferase (ACOAAGPAT140), EC 2.3.1.51
   1-tetradecanoyl-sn-glycerol 3-phosphate + Tetradecanoyl-CoA (n-C14:0CoA) -> Coenzyme A + 1,2-ditetradecanoyl-sn-glycerol 3-phosphate  (cytosol)
   Genes: BCSJ1_RS19540 or BCSJ1_RS18085

14. CDP-diacylglycerol synthetase (n-C14:0) (DASYN140), EC 2.7.7.41
   CTP + proton + 1,2-ditetradecanoyl-sn-glycerol 3-phosphate -> CDP-1,2-ditetradecanoylglycerol + Diphosphate  (cytosol)
   Genes: BCSJ1_RS23475 or BCSJ1_RS24310

15. Phosphatidylglycerol synthase (n-C14:0) (PGSA140), EC 2.7.8.5
   CDP-1,2-ditetradecanoylglycerol + Glycerol 3-phosphate -> CMP + proton + Phosphatidylglycerophosphate (ditetradecanoyl, n-C14:0)  (cytosol)
   Genes: BCSJ1_RS23690

16. phosphatidylglycerol phosphate phosphatase (n-C14:0) (PGPP140), EC 3.1.3.27
   Water + Phosphatidylglycerophosphate (ditetradecanoyl, n-C14:0) -> Phosphatidylglycerol (ditetradecanoyl, n-C14:0) + hydrogenphosphate  (cytosol)
   Genes: BCSJ1_RS11015 or BCSJ1_RS20110 or BCSJ1_RS16015

17. myristoyl-cardiolipin synthase (CLPNS140), EC 2.7.8.-
   2 Phosphatidylglycerol (ditetradecanoyl, n-C14:0) <-> cardiolipin (tetratetradecanoyl, n-C14:0) + Glycerol  (cytosol)
   Genes: BCSJ1_RS01665 or BCSJ1_RS09620 or BCSJ1_RS03555 or BCSJ1_RS11480 or BCSJ1_RS05295

18. palmitoyl-cardiolipin synthase (CLPNS160), EC 2.7.8.-
   2 Phosphatidylglycerol (dihexadecanoyl, n-C16:0) <-> cardiolipin (tetrahexadecanoyl, n-C16:0) + Glycerol  (cytosol)
   Genes: BCSJ1_RS05295 or BCSJ1_RS11480 or BCSJ1_RS03555 or BCSJ1_RS09620 or BCSJ1_RS01665

19. stearoyl-cardiolipin synthase (CLPNS180), EC 2.7.8.-
   2 Phosphatidylglycerol (dioctadecanoyl, n-C18:0) <-> cardiolipin (tetraoctadecanoyl, n-C18:0) + Glycerol  (cytosol)
   Genes: BCSJ1_RS11480 or BCSJ1_RS03555 or BCSJ1_RS05295 or BCSJ1_RS01665 or BCSJ1_RS09620

20. anteisopentadecanoyl-cardiolipin synthase (CLPNSAI15), EC 2.7.8.-
   2 Phosphatidylglycerol (12-methyl-tetradecanoyl, anteiso-C15) <-> cardiolipin (12-methyl-tetradecanoyl, anteiso-C15) + Glycerol  (cytosol)
   Genes: BCSJ1_RS09620 or BCSJ1_RS01665 or BCSJ1_RS05295 or BCSJ1_RS03555 or BCSJ1_RS11480

21. anteisoheptadecanoyl-cardiolipin synthase (CLPNSAI17), EC 2.7.8.-
   2 Phosphatidylglycerol (14-methyl-hexadecanoyl, anteiso-C17) <-> cardiolipin (14-methyl-hexadecanoyl, anteiso-C17) + Glycerol  (cytosol)
   Genes: BCSJ1_RS05295 or BCSJ1_RS11480 or BCSJ1_RS03555 or BCSJ1_RS09620 or BCSJ1_RS01665

22. isotetradecanoyl-cardiolipin synthase (CLPNSI14), EC 2.7.8.-
   2 Phosphatidylglycerol (12-methyltridecanoyl, iso-C14) <-> cardiolipin (12-methyl-tridecanoyl, iso-C14) + Glycerol  (cytosol)
   Genes: BCSJ1_RS11480 or BCSJ1_RS03555 or BCSJ1_RS05295 or BCSJ1_RS01665 or BCSJ1_RS09620

23. isopentadecanoyl-cardiolipin synthase (CLPNSI15), EC 2.7.8.-
   2 Phosphatidylglycerol (13-methyltetradecanoyl, iso-C15) <-> cardiolipin (13-methyl-tetradecanoyl, iso-C15) + Glycerol  (cytosol)
   Genes: BCSJ1_RS03555 or BCSJ1_RS11480 or BCSJ1_RS05295 or BCSJ1_RS01665 or BCSJ1_RS09620

24. isohexadecanoyl-cardiolipin synthase (CLPNSI16), EC 2.7.8.-
   2 Phosphatidylglycerol (14-methylpentadecanoyl, iso-C16) <-> cardiolipin (14-methyl-pentadecanoyl, iso-C16) + Glycerol  (cytosol)
   Genes: BCSJ1_RS03555 or BCSJ1_RS11480 or BCSJ1_RS05295 or BCSJ1_RS01665 or BCSJ1_RS09620

25. isoheptadecanoyl-cardiolipin synthase (CLPNSI17), EC 2.7.8.-
   2 Phosphatidylglycerol (15-methyl-hexadecanoyl, iso-C17) <-> cardiolipin (15-methyl-hexadecanoyl, iso-C17) + Glycerol  (cytosol)
   Genes: BCSJ1_RS05295 or BCSJ1_RS03555 or BCSJ1_RS11480 or BCSJ1_RS09620 or BCSJ1_RS01665

26. Glycerol Kinase (GLYK), EC 2.7.1.30
   ATP + Glycerol -> ADP + Glycerol 3-phosphate + proton  (cytosol)
   Genes: BCSJ1_RS12285

27. glycerol-3-phosphate acyltransferase (C12:0) (G3PAT120), EC 2.3.1.15
   Dodecanoyl-ACP (n-C12:0ACP) + Glycerol 3-phosphate -> 1-acyl-sn-glycerol 3-phosphate(2-) + acyl carrier protein  (cytosol)
   Genes: BCSJ1_RS25930 and BCSJ1_RS23320

28. 1-tetradecanoyl-sn-glycerol 3-phosphate O-acyltransferase (n-C12:0) (AGPAT120), EC 2.3.1.51
   1-acyl-sn-glycerol 3-phosphate(2-) + Dodecanoyl-ACP (n-C12:0ACP) -> acyl carrier protein + 1,2-didodecanoyl-sn-glycerol 3-phosphate  (cytosol)
   Genes: BCSJ1_RS18085 or BCSJ1_RS19540

29. CDP-diacylglycerol synthetase (n-C12:0) (DASYN120), EC 2.7.7.41
   CTP + proton + 1,2-didodecanoyl-sn-glycerol 3-phosphate -> CDP-1,2-didodecanoylglycerol + Diphosphate  (cytosol)
   Genes: BCSJ1_RS23475 or BCSJ1_RS24310

30. Phosphatidylglycerol synthase (n-C12:0) (PGSA120), EC 2.7.8.5
   CDP-1,2-didodecanoylglycerol + Glycerol 3-phosphate -> CMP + proton + Phosphatidylglycerophosphate (didodecanoyl, n-C12:0)  (cytosol)
   Genes: BCSJ1_RS23690

31. phosphatidylglycerol phosphate phosphatase (n-C14:0) (PGPP120), EC 3.1.3.27
   Water + Phosphatidylglycerophosphate (didodecanoyl, n-C12:0) -> Phosphatidylglycerol (didodecanoyl, n-C12:0) + hydrogenphosphate  (cytosol)
   Genes: BCSJ1_RS20110 or BCSJ1_RS16015 or BCSJ1_RS11015

32. Phosphatidylserine syntase (n-C12:0) (PSSA120), EC 2.7.8.8
   CDP-1,2-didodecanoylglycerol + L-serine -> CMP + proton + phosphatidylserine (didodecanoyl, n-C12:0)  (cytosol)
   Genes: BCSJ1_RS13720 or BCSJ1_RS12665

33. Phosphatidylserine decarboxylase (n-C12:0) (PSD120), EC 4.1.1.65
   proton + phosphatidylserine (didodecanoyl, n-C12:0) -> Carbon dioxide + phosphatidylethanolamine (didodecanoyl, n-C12:0)  (cytosol)
   Genes: BCSJ1_RS15045

34. Lysophospholipase L1 (2-acylglycerophosphotidate, n-C12:0) (LPLIPAL1A120), EC 3.1.1.5
   1-acyl-sn-glycerol 3-phosphate(2-) + Water -> laurate + Glycerol 3-phosphate + proton  (cytosol)
   Genes: BCSJ1_RS21505 or BCSJ1_RS20120

35. glycerol-3-phosphate acyltransferase (C14:0) (G3PAT140), EC 2.3.1.15
   Glycerol 3-phosphate + Myristoyl-ACP (n-C14:0ACP) -> 1-tetradecanoyl-sn-glycerol 3-phosphate + acyl carrier protein  (cytosol)
   Genes: BCSJ1_RS25930 and BCSJ1_RS23320

36. 1-tetradecanoyl-sn-glycerol 3-phosphate O-acyltransferase (n-C14:0) (AGPAT140), EC 2.3.1.51
   1-tetradecanoyl-sn-glycerol 3-phosphate + Myristoyl-ACP (n-C14:0ACP) -> acyl carrier protein + 1,2-ditetradecanoyl-sn-glycerol 3-phosphate  (cytosol)
   Genes: BCSJ1_RS18085 or BCSJ1_RS19540

37. Lysophospholipase L1 (2-acylglycerophosphotidate, n-C14:0) (LPLIPAL1A140), EC 3.1.1.5
   1-tetradecanoyl-sn-glycerol 3-phosphate + Water -> Glycerol 3-phosphate + proton + tetradecanoate (n-C14:0)  (cytosol)
   Genes: BCSJ1_RS21505 or BCSJ1_RS20120

38. glycerol-3-phosphate acyltransferase (C14:1) (G3PAT141), EC 2.3.1.15
   Glycerol 3-phosphate + cis-tetradec-7-enoyl-[acyl-carrier protein] (n-C14:1) -> 1-tetradec-7-enoyl-sn-glycerol 3-phosphate + acyl carrier protein  (cytosol)
   Genes: BCSJ1_RS23320 and BCSJ1_RS25930

39. 1-tetradec-7-enoyl-sn-glycerol 3-phosphate O-acyltransferase (n-C14:1) (AGPAT141), EC 2.3.1.51
   1-tetradec-7-enoyl-sn-glycerol 3-phosphate + cis-tetradec-7-enoyl-[acyl-carrier protein] (n-C14:1) -> acyl carrier protein + 1,2-ditetradec-7-enoyl-sn-glycerol 3-phosphate  (cytosol)
   Genes: BCSJ1_RS18085 or BCSJ1_RS19540

40. CDP-diacylglycerol synthetase (n-C14:1) (DASYN141), EC 2.7.7.41
   CTP + proton + 1,2-ditetradec-7-enoyl-sn-glycerol 3-phosphate -> CDP-1,2-ditetradec-7-enoylglycerol + Diphosphate  (cytosol)
   Genes: BCSJ1_RS24310 or BCSJ1_RS23475

41. Phosphatidylglycerol synthase (n-C14:1) (PGSA141), EC 2.7.8.5
   CDP-1,2-ditetradec-7-enoylglycerol + Glycerol 3-phosphate -> CMP + proton + Phosphatidylglycerophosphate (ditetradec-7-enoyl, n-C14:1)  (cytosol)
   Genes: BCSJ1_RS23690

42. phosphatidylglycerol phosphate phosphatase (n-C14:1) (PGPP141), EC 3.1.3.27
   Water + Phosphatidylglycerophosphate (ditetradec-7-enoyl, n-C14:1) -> Phosphatidylglycerol (ditetradec-7-enoyl, n-C14:1) + hydrogenphosphate  (cytosol)
   Genes: BCSJ1_RS20110 or BCSJ1_RS16015 or BCSJ1_RS11015

43. Phosphatidylserine syntase (n-C14:1) (PSSA141), EC 2.7.8.8
   CDP-1,2-ditetradec-7-enoylglycerol + L-serine -> CMP + proton + phosphatidylserine (ditetradec-7-enoyl, n-C14:1)  (cytosol)
   Genes: BCSJ1_RS12665 or BCSJ1_RS13720

44. Phosphatidylserine decarboxylase (n-C14:1) (PSD141), EC 4.1.1.65
   proton + phosphatidylserine (ditetradec-7-enoyl, n-C14:1) -> Carbon dioxide + phosphatidylethanolamine (ditetradec-7-enoyl, n-C14:1)  (cytosol)
   Genes: BCSJ1_RS15045

45. Lysophospholipase L1 (2-acylglycerophosphotidate, n-C14:1) (LPLIPAL1A141), EC 3.1.1.5
   1-tetradec-7-enoyl-sn-glycerol 3-phosphate + Water -> Glycerol 3-phosphate + proton + tetradecenoate (n-C14:1)  (cytosol)
   Genes: BCSJ1_RS20120 or BCSJ1_RS21505

46. glycerol-3-phosphate acyltransferase (C16:0) (G3PAT160), EC 2.3.1.15
   Glycerol 3-phosphate + Palmitoyl-ACP (n-C16:0ACP) -> 1-hexadecanoyl-sn-glycerol 3-phosphate + acyl carrier protein  (cytosol)
   Genes: BCSJ1_RS23320 and BCSJ1_RS25930

47. palmitoyl-1-acylglycerol-3-phosphate O-acyltransferase (ACOAAGPAT160), EC 2.3.1.51
   1-hexadecanoyl-sn-glycerol 3-phosphate + Palmitoyl-CoA (n-C16:0CoA) -> Coenzyme A + 1,2-dihexadecanoyl-sn-glycerol 3-phosphate  (cytosol)
   Genes: BCSJ1_RS18085 or BCSJ1_RS19540

48. CDP-diacylglycerol synthetase (n-C16:0) (DASYN160), EC 2.7.7.41
   CTP + proton + 1,2-dihexadecanoyl-sn-glycerol 3-phosphate -> CDP-1,2-dihexadecanoylglycerol + Diphosphate  (cytosol)
   Genes: BCSJ1_RS24310 or BCSJ1_RS23475

49. Phosphatidylglycerol synthase (n-C16:0) (PGSA160), EC 2.7.8.5
   CDP-1,2-dihexadecanoylglycerol + Glycerol 3-phosphate -> CMP + proton + Phosphatidylglycerophosphate (dihexadecanoyl, n-C16:0)  (cytosol)
   Genes: BCSJ1_RS23690

50. phosphatidylglycerol phosphate phosphatase (n-C16:0) (PGPP160), EC 3.1.3.27
   Water + Phosphatidylglycerophosphate (dihexadecanoyl, n-C16:0) -> Phosphatidylglycerol (dihexadecanoyl, n-C16:0) + hydrogenphosphate  (cytosol)
   Genes: BCSJ1_RS16015 or BCSJ1_RS20110 or BCSJ1_RS11015

51. Phosphatidylserine syntase (n-C16:0) (PSSA160), EC 2.7.8.8
   CDP-1,2-dihexadecanoylglycerol + L-serine -> CMP + proton + phosphatidylserine (dihexadecanoyl, n-C16:0)  (cytosol)
   Genes: BCSJ1_RS12665 or BCSJ1_RS13720

52. Phosphatidylserine decarboxylase (n-C16:0) (PSD160), EC 4.1.1.65
   proton + phosphatidylserine (dihexadecanoyl, n-C16:0) -> Carbon dioxide + phosphatidylethanolamine (dihexadecanoyl, n-C16:0)  (cytosol)
   Genes: BCSJ1_RS15045

53. 1-hexadecanoyl-sn-glycerol 3-phosphate O-acyltransferase (n-C16:0) (AGPAT160), EC 2.3.1.51
   1-hexadecanoyl-sn-glycerol 3-phosphate + Palmitoyl-ACP (n-C16:0ACP) -> acyl carrier protein + 1,2-dihexadecanoyl-sn-glycerol 3-phosphate  (cytosol)
   Genes: BCSJ1_RS19540 or BCSJ1_RS18085

54. Lysophospholipase L1 (2-acylglycerophosphotidate, n-C16:0) (LPLIPAL1A160), EC 3.1.1.5
   1-hexadecanoyl-sn-glycerol 3-phosphate + Water -> Glycerol 3-phosphate + proton + Hexadecanoate (n-C16:0)  (cytosol)
   Genes: BCSJ1_RS20120 or BCSJ1_RS21505

55. glycerol-3-phosphate acyltransferase (C16:1) (G3PAT161), EC 2.3.1.15
   Glycerol 3-phosphate + cis-hexadec-9-enoyl-[acyl-carrier protein] (n-C16:1) -> 1-hexadec-9-enoyl-sn-glycerol 3-phosphate + acyl carrier protein  (cytosol)
   Genes: BCSJ1_RS23320 and BCSJ1_RS25930

56. 1-hexadec-7-enoyl-sn-glycerol 3-phosphate O-acyltransferase (n-C16:1) (AGPAT161), EC 2.3.1.51
   1-hexadec-9-enoyl-sn-glycerol 3-phosphate + cis-hexadec-9-enoyl-[acyl-carrier protein] (n-C16:1) -> acyl carrier protein + 1,2-dihexadec-9-enoyl-sn-glycerol 3-phosphate  (cytosol)
   Genes: BCSJ1_RS18085 or BCSJ1_RS19540

57. CDP-diacylglycerol synthetase (n-C16:1) (DASYN161), EC 2.7.7.41
   CTP + proton + 1,2-dihexadec-9-enoyl-sn-glycerol 3-phosphate -> CDP-1,2-dihexadec-9-enoylglycerol + Diphosphate  (cytosol)
   Genes: BCSJ1_RS24310 or BCSJ1_RS23475

58. Phosphatidylglycerol synthase (n-C16:1) (PGSA161), EC 2.7.8.5
   CDP-1,2-dihexadec-9-enoylglycerol + Glycerol 3-phosphate -> CMP + proton + Phosphatidylglycerophosphate (dihexadec-9-enoyl, n-C16:1)  (cytosol)
   Genes: BCSJ1_RS23690

59. phosphatidylglycerol phosphate phosphatase (n-C16:1) (PGPP161), EC 3.1.3.27
   Water + Phosphatidylglycerophosphate (dihexadec-9-enoyl, n-C16:1) -> Phosphatidylglycerol (dihexadec-9-enoyl, n-C16:1) + hydrogenphosphate  (cytosol)
   Genes: BCSJ1_RS16015 or BCSJ1_RS20110 or BCSJ1_RS11015

60. Phosphatidylserine syntase (n-C16:1) (PSSA161), EC 2.7.8.8
   CDP-1,2-dihexadec-9-enoylglycerol + L-serine -> CMP + proton + phosphatidylserine (dihexadec-9-enoyl, n-C16:1)  (cytosol)
   Genes: BCSJ1_RS12665 or BCSJ1_RS13720

61. Phosphatidylserine decarboxylase (n-C16:1) (PSD161), EC 4.1.1.65
   proton + phosphatidylserine (dihexadec-9-enoyl, n-C16:1) -> Carbon dioxide + phosphatidylethanolamine (dihexadec-9enoyl, n-C16:1)  (cytosol)
   Genes: BCSJ1_RS15045

62. Lysophospholipase L1 (2-acylglycerophosphotidate, n-C16:1) (LPLIPAL1A161), EC 3.1.1.5
   1-hexadec-9-enoyl-sn-glycerol 3-phosphate + Water -> Glycerol 3-phosphate + proton + Hexadecenoate (n-C16:1)  (cytosol)
   Genes: BCSJ1_RS20120 or BCSJ1_RS21505

63. glycerol-3-phosphate acyltransferase (C18:0) (G3PAT180), EC 2.3.1.15
   Glycerol 3-phosphate + Octadecanoyl-ACP (n-C18:0ACP) -> 1-octadecanoyl-sn-glycerol 3-phosphate + acyl carrier protein  (cytosol)
   Genes: BCSJ1_RS23320 and BCSJ1_RS25930

64. stearoyl-1-acylglycerol-3-phosphate O-acyltransferase (ACOAAGPAT180), EC 2.3.1.51
   1-octadecanoyl-sn-glycerol 3-phosphate + Stearoyl-CoA (n-C18:0CoA) -> Coenzyme A + 1,2-dioctadecanoyl-sn-glycerol 3-phosphate  (cytosol)
   Genes: BCSJ1_RS19540 or BCSJ1_RS18085

65. CDP-diacylglycerol synthetase (n-C18:0) (DASYN180), EC 2.7.7.41
   CTP + proton + 1,2-dioctadecanoyl-sn-glycerol 3-phosphate -> CDP-1,2-dioctadecanoylglycerol + Diphosphate  (cytosol)
   Genes: BCSJ1_RS23475 or BCSJ1_RS24310

66. Phosphatidylglycerol synthase (n-C18:0) (PGSA180), EC 2.7.8.5
   CDP-1,2-dioctadecanoylglycerol + Glycerol 3-phosphate -> CMP + proton + Phosphatidylglycerophosphate (dioctadecanoyl, n-C18:0)  (cytosol)
   Genes: BCSJ1_RS23690

67. phosphatidylglycerol phosphate phosphatase (n-C18:0) (PGPP180), EC 3.1.3.27
   Water + Phosphatidylglycerophosphate (dioctadecanoyl, n-C18:0) -> Phosphatidylglycerol (dioctadecanoyl, n-C18:0) + hydrogenphosphate  (cytosol)
   Genes: BCSJ1_RS11015 or BCSJ1_RS16015 or BCSJ1_RS20110

68. Phosphatidylserine syntase (n-C18:0) (PSSA180), EC 2.7.8.8
   CDP-1,2-dioctadecanoylglycerol + L-serine -> CMP + proton + phosphatidylserine (dioctadecanoyl, n-C18:0)  (cytosol)
   Genes: BCSJ1_RS13720 or BCSJ1_RS12665

69. Phosphatidylserine decarboxylase (n-C18:0) (PSD180), EC 4.1.1.65
   proton + phosphatidylserine (dioctadecanoyl, n-C18:0) -> Carbon dioxide + phosphatidylethanolamine (dioctadecanoyl, n-C18:0)  (cytosol)
   Genes: BCSJ1_RS15045

70. Phosphatidate phosphatase (n-C18:0) (PAPA180), EC 3.1.3.4
   Water + 1,2-dioctadecanoyl-sn-glycerol 3-phosphate -> 1,2-Diacyl-sn-glycerol (dioctadecanoyl, n-C18:0) + hydrogenphosphate  (cytosol)

71. diacylglycerol kinase (n-C18:0) (DAGK180), EC 2.7.1.107
   1,2-Diacyl-sn-glycerol (dioctadecanoyl, n-C18:0) + ATP -> ADP + proton + 1,2-dioctadecanoyl-sn-glycerol 3-phosphate  (cytosol)
   Genes: BCSJ1_RS05010

72. 1-octadecanoyl-sn-glycerol 3-phosphate O-acyltransferase (n-C18:0) (AGPAT180), EC 2.3.1.51
   1-octadecanoyl-sn-glycerol 3-phosphate + Octadecanoyl-ACP (n-C18:0ACP) -> acyl carrier protein + 1,2-dioctadecanoyl-sn-glycerol 3-phosphate  (cytosol)
   Genes: BCSJ1_RS19540 or BCSJ1_RS18085

73. Lysophospholipase L1 (2-acylglycerophosphotidate, n-C18:0) (LPLIPAL1A180), EC 3.1.1.5
   1-octadecanoyl-sn-glycerol 3-phosphate + Water -> Glycerol 3-phosphate + proton + octadecanoate (n-C18:0)  (cytosol)
   Genes: BCSJ1_RS20120 or BCSJ1_RS21505

74. glycerol-3-phosphate acyltransferase (C18:1) (G3PAT181), EC 2.3.1.15
   Glycerol 3-phosphate + cis-octadec-11-enoyl-[acyl-carrier protein] (n-C18:1) -> 1-octadec-11-enoyl-sn-glycerol 3-phosphate + acyl carrier protein  (cytosol)
   Genes: BCSJ1_RS25930 and BCSJ1_RS23320

75. 1-octadec-7-enoyl-sn-glycerol 3-phosphate O-acyltransferase (n-C18:1) (AGPAT181), EC 2.3.1.51
   1-octadec-11-enoyl-sn-glycerol 3-phosphate + cis-octadec-11-enoyl-[acyl-carrier protein] (n-C18:1) -> acyl carrier protein + 1,2-dioctadec-11-enoyl-sn-glycerol 3-phosphate  (cytosol)
   Genes: BCSJ1_RS18085 or BCSJ1_RS19540

76. CDP-diacylglycerol synthetase (n-C18:1) (DASYN181), EC 2.7.7.41
   CTP + proton + 1,2-dioctadec-11-enoyl-sn-glycerol 3-phosphate -> CDP-1,2-dioctadec-11-enoylglycerol + Diphosphate  (cytosol)
   Genes: BCSJ1_RS24310 or BCSJ1_RS23475

77. Phosphatidylglycerol synthase (n-C18:1) (PGSA181), EC 2.7.8.5
   CDP-1,2-dioctadec-11-enoylglycerol + Glycerol 3-phosphate -> CMP + proton + Phosphatidylglycerophosphate (dioctadec-11-enoyl, n-C18:1)  (cytosol)
   Genes: BCSJ1_RS23690

78. phosphatidylglycerol phosphate phosphatase (n-C18:1) (PGPP181), EC 3.1.3.27
   Water + Phosphatidylglycerophosphate (dioctadec-11-enoyl, n-C18:1) -> Phosphatidylglycerol (dioctadec-11-enoyl, n-C18:1) + hydrogenphosphate  (cytosol)
   Genes: BCSJ1_RS11015 or BCSJ1_RS20110 or BCSJ1_RS16015

79. Phosphatidylserine syntase (n-C18:1) (PSSA181), EC 2.7.8.8
   CDP-1,2-dioctadec-11-enoylglycerol + L-serine -> CMP + proton + phosphatidylserine (dioctadec-11-enoyl, n-C18:1)  (cytosol)
   Genes: BCSJ1_RS12665 or BCSJ1_RS13720

80. Phosphatidylserine decarboxylase (n-C18:1) (PSD181), EC 4.1.1.65
   proton + phosphatidylserine (dioctadec-11-enoyl, n-C18:1) -> Carbon dioxide + phosphatidylethanolamine (dioctadec-11-enoyl, n-C18:1)  (cytosol)
   Genes: BCSJ1_RS15045

81. Lysophospholipase L1 (2-acylglycerophosphotidate, n-C18:1) (LPLIPAL1A181), EC 3.1.1.5
   1-octadec-11-enoyl-sn-glycerol 3-phosphate + Water -> Glycerol 3-phosphate + proton + octadecenoate (n-C18:1)  (cytosol)
   Genes: BCSJ1_RS20120 or BCSJ1_RS21505

82. anteisopentadecanoyl-glycerol-3-phosphate O-acyltransferase (G3PATAI15), EC 2.3.1.15
   fa4coa,Anteiso-C15:0 CoA Anteisopentadecanoyl-CoA + Glycerol 3-phosphate + proton -> 1-anteisopentadecanoyl-sn-glycerol 3-phosphate (12-methyl-tetradecanoyl, anteiso-C15) + Coenzyme A  (cytosol)
   Genes: BCSJ1_RS23320 and BCSJ1_RS25930

83. anteisopentadecanoyl-1-acylglycerol-3-phosphate O-acyltransferase (ACOAAGPATAI15), EC 2.3.1.51
   1-anteisopentadecanoyl-sn-glycerol 3-phosphate (12-methyl-tetradecanoyl, anteiso-C15) + fa4coa,Anteiso-C15:0 CoA Anteisopentadecanoyl-CoA -> Coenzyme A + proton + 1,2-dianteisopentadecanoyl-sn-glycerol 3-phosphate (12-methyl-tetradecanoyl, anteiso-C15)  (cytosol)
   Genes: BCSJ1_RS18085 or BCSJ1_RS19540

84. anteisopentadecanoyl-phosphatidate cytidylyltransferase (DASYNAI15), EC 2.7.7.41
   CTP + proton + 1,2-dianteisopentadecanoyl-sn-glycerol 3-phosphate (12-methyl-tetradecanoyl, anteiso-C15) -> CDP-1,2-dianteisopentadecanoylglycerol (12-methyl-tetradecanoyl, anteiso-C15) + Diphosphate  (cytosol)
   Genes: BCSJ1_RS23475 or BCSJ1_RS24310

85. anteisopentadecanoyl-CDPdiacylglycerolsn-glycerol-3-phosphate 3-phosphatidyltransferase (PGSAAI15), EC 2.7.8.5
   CDP-1,2-dianteisopentadecanoylglycerol (12-methyl-tetradecanoyl, anteiso-C15) + Glycerol 3-phosphate -> CMP + proton + Phosphatidylglycerophosphate (12-methyl-tetradecanoyl, anteiso-C15)  (cytosol)
   Genes: BCSJ1_RS23690

86. anteisopentadecanoyl-Phosphatidylglycerophosphate phosphohydrolase (PGPPAI15), EC 3.1.3.27
   Water + Phosphatidylglycerophosphate (12-methyl-tetradecanoyl, anteiso-C15) -> Phosphatidylglycerol (12-methyl-tetradecanoyl, anteiso-C15) + hydrogenphosphate  (cytosol)
   Genes: BCSJ1_RS11015 or BCSJ1_RS16015 or BCSJ1_RS20110

87. anteisopentadecanoyl-CDPdiacylglycerol-serine O-phosphatidyltransferase (PSSAAI15), EC 2.7.8.8
   CDP-1,2-dianteisopentadecanoylglycerol (12-methyl-tetradecanoyl, anteiso-C15) + L-serine -> CMP + proton + Phosphatidylserine (12-methyl-tetradecanoyl, anteiso-C15)  (cytosol)
   Genes: BCSJ1_RS12665 or BCSJ1_RS13720

88. anteisopentadecanoyl-phosphatidylserine decarboxylase (PSDAI15), EC 4.1.1.65
   proton + Phosphatidylserine (12-methyl-tetradecanoyl, anteiso-C15) -> Carbon dioxide + Phosphatidylethanolamine (12-methyl-tetradecanoyl, anteiso-C15)  (cytosol)
   Genes: BCSJ1_RS15045

89. anteisoheptadecanoyl-glycerol-3-phosphate O-acyltransferase (G3PATAI17), EC 2.3.1.15
   fa12coa,Anteiso-C17:0 CoA Anteisoheptadecanoyl-CoA + Glycerol 3-phosphate -> 1-anteisoheptadecanoyl-sn-glycerol 3-phosphate (14-methyl-hexadecanoyl, anteiso-C17) + Coenzyme A  (cytosol)
   Genes: BCSJ1_RS25930 and BCSJ1_RS23320

90. anteisoheptadecanoyl-1-acylglycerol-3-phosphate O-acyltransferase (ACOAAGPATAI17), EC 2.3.1.51
   1-anteisoheptadecanoyl-sn-glycerol 3-phosphate (14-methyl-hexadecanoyl, anteiso-C17) + fa12coa,Anteiso-C17:0 CoA Anteisoheptadecanoyl-CoA -> Coenzyme A + 1,2-dianteisoheptadecanoyl-sn-glycerol 3-phosphate (14-methyl-hexadecanoyl, anteiso-C17)  (cytosol)
   Genes: BCSJ1_RS19540 or BCSJ1_RS18085

91. anteisoheptadecanoyl-phosphatidate cytidylyltransferase (DASYNAI17), EC 2.7.7.41
   CTP + proton + 1,2-dianteisoheptadecanoyl-sn-glycerol 3-phosphate (14-methyl-hexadecanoyl, anteiso-C17) -> CDP-1,2-dianteisoheptadecanoylglycerol (14-methyl-hexadecanoyl, anteiso-C17) + Diphosphate  (cytosol)
   Genes: BCSJ1_RS23475 or BCSJ1_RS24310

92. anteisoheptadecanoyl-CDPdiacylglycerolsn-glycerol-3-phosphate 3-phosphatidyltransferase (PGSAAI17), EC 2.7.8.5
   CDP-1,2-dianteisoheptadecanoylglycerol (14-methyl-hexadecanoyl, anteiso-C17) + Glycerol 3-phosphate -> CMP + proton + Phosphatidylglycerophosphate (14-methyl-hexadecanoyl, anteiso-C17)  (cytosol)
   Genes: BCSJ1_RS23690

93. anteisoheptadecanoyl-Phosphatidylglycerophosphate phosphohydrolase (PGPPAI17), EC 3.1.3.27
   Water + Phosphatidylglycerophosphate (14-methyl-hexadecanoyl, anteiso-C17) -> Phosphatidylglycerol (14-methyl-hexadecanoyl, anteiso-C17) + hydrogenphosphate  (cytosol)
   Genes: BCSJ1_RS20110 or BCSJ1_RS16015 or BCSJ1_RS11015

94. anteisoheptadecanoyl-CDPdiacylglycerol-serine O-phosphatidyltransferase (PSSAAI17), EC 2.7.8.8
   CDP-1,2-dianteisoheptadecanoylglycerol (14-methyl-hexadecanoyl, anteiso-C17) + L-serine -> CMP + proton + Phosphatidylserine (14-methyl-hexadecanoyl, anteiso-C17)  (cytosol)
   Genes: BCSJ1_RS12665 or BCSJ1_RS13720

95. anteisoheptadecanoyl-phosphatidylserine decarboxylase (PSDAI17), EC 4.1.1.65
   proton + Phosphatidylserine (14-methyl-hexadecanoyl, anteiso-C17) -> Carbon dioxide + Phosphatidylethanolamine (14-methyl-hexadecanoyl, anteiso-C17)  (cytosol)
   Genes: BCSJ1_RS15045

96. anteisoheptadecanoyl-phosphatidic acid phosphatase (PAAI17P), EC 3.1.3.4
   Water + 1,2-dianteisoheptadecanoyl-sn-glycerol 3-phosphate (14-methyl-hexadecanoyl, anteiso-C17) -> 1,2-Dianteisoheptadecanoyl-sn-glycerol + hydrogenphosphate  (cytosol)

97. anteisoheptadecanoyl-UDP-glucosyltransferase (monoglucosyl) (AIHDUDPMG)
   1,2-Dianteisoheptadecanoyl-sn-glycerol + UDPglucose <-> proton + Monoglucosyl-1,2 dianteisoheptadecanoylglycerol + UDP  (cytosol)
   Genes: BCSJ1_RS19370